A KEGG organism pathway
Organism: Acinetobacter sp. NyZ410 (Prokaryotes > Bacteria > other Gammaproteobacteria > Acinetobacter)
Genes are placed on KEGG's reference pathway by orthology. The organism may not use every step.
Only part of this genome's gene assignments is listed here.

[Reactions]
- 2-Oxoadipate => Glutaryl-CoA. 2-Oxoadipate + CoA + NAD+ <=> Glutaryl-CoA + CO2 + NADH + H+ (R01933, EC 1.2.1.-). Catalysed by dihydrolipoyl dehydrogenase: lpdA (MTO68_16855), lpdA (MTO68_17845); 2-oxoglutarate dehydrogenase E2 component (dihydrolipoamide succinyltransferase): odhB (MTO68_16860).
- Crotonoyl-CoA => (S)-3-Hydroxybutanoyl-CoA. (S)-3-Hydroxybutanoyl-CoA <=> Crotonoyl-CoA + H2O (R03026, EC 4.2.1.17). Catalysed by 3-hydroxyacyl-CoA dehydrogenase / enoyl-CoA hydratase / 3-hydroxybutyryl-CoA epimerase / enoyl-CoA isomerase: fadB (MTO68_01350).
- (S)-3-Hydroxybutanoyl-CoA => Acetoacetyl-CoA. (S)-3-Hydroxybutanoyl-CoA + NAD+ <=> Acetoacetyl-CoA + NADH + H+ (R01975, EC 1.1.1.35). Catalysed by 3-hydroxyacyl-CoA dehydrogenase / enoyl-CoA hydratase / 3-hydroxybutyryl-CoA epimerase / enoyl-CoA isomerase: fadB.

Name of this pathway: Tryptophan metabolism - Acinetobacter sp. NyZ410
KEGG pathway acny00380
Class: Metabolism > Amino acid metabolism
